Neisseria gonorrhoeae FA 1090 (ModelSEED/ProjectNotebooks): genome-scale metabolic model of Neisseria gonorrhoeae FA 1090
File Neisseria gonorrhoeae FA 1090.xml in the GitHub repository ModelSEED/ProjectNotebooks.

The model has 903 reactions, 864 metabolites and 536 genes. Metabolites by compartment: cytosol 821, extracellular space 43.
The model file names no subsystems; reactions are grouped by the subsystem or pathway that their identifiers have in BiGG, VMH, KEGG or MetaCyc, so a group may be only a fragment of its pathway.

Subsystems (reactions, genes):
- Reactions with no subsystem: 347, 187
- Transport: 49, 61
- Exchange and demand reactions: 44, 0
- Purine metabolism: 34, 23
- Fatty acid biosynthesis: 32, 8
- Pyrimidine metabolism: 29, 28
- Phenylalanine, tyrosine and tryptophan biosynthesis: 19, 18
- Lipopolysaccharide biosynthesis: 18, 17
- Glycine, serine and threonine metabolism: 16, 18
- Glycolysis / Gluconeogenesis: 15, 17
- Folate biosynthesis: 15, 9
- Cysteine and methionine metabolism: 14, 10
- Arginine and proline metabolism: 13, 11
- Pantothenate and CoA biosynthesis: 12, 9
- Alanine, aspartate and glutamate metabolism: 12, 12
- Porphyrin and chlorophyll metabolism: 12, 10
- Terpenoid backbone biosynthesis: 12, 8
- Pentose phosphate pathway: 11, 11
- Citrate cycle (TCA cycle): 10, 8
- Ubiquinone and other terpenoid-quinone biosynthesis: 10, 10
- Histidine metabolism: 10, 11
- Valine, leucine and isoleucine biosynthesis: 10, 7
- Nicotinate and nicotinamide metabolism: 10, 10
- Vitamin B6 metabolism: 9, 7
- Lysine biosynthesis: 9, 8
- Riboflavin metabolism: 9, 7
- One carbon pool by folate: 8, 5
- Pyruvate metabolism: 8, 8
- Thiamine metabolism: 7, 6
- Glyoxylate and dicarboxylate metabolism: 6, 4
- Valine, leucine and isoleucine degradation: 6, 2
- Amino sugar and nucleotide sugar metabolism: 6, 5
- Streptomycin biosynthesis: 6, 7
- Peptidoglycan biosynthesis: 6, 4
- Propanoate metabolism: 5, 6
- Biotin metabolism: 4, 4
- Carotenoid biosynthesis: 3, 2
- Glutathione metabolism: 3, 5
- Nitrogen metabolism: 3, 3
- D-Glutamine and D-glutamate metabolism: 3, 3
- Lysine degradation: 2, 1
- Methane metabolism: 2, 2
- Carbon fixation in photosynthetic organisms: 2, 2
- Glycerolipid metabolism: 2, 3
- Taurine and hypotaurine metabolism: 2, 3
- beta-Alanine metabolism: 2, 2
- Lipid A-core biosynthesis (E. coli K-12): 2, 2
- D-Alanine metabolism: 2, 2
- Glycerophospholipid metabolism: 2, 1
- long-chain fatty acid activation: 2, 2
- Inositol phosphate metabolism: 2, 2
- L-lysine biosynthesis I: 1, 1
- Fructose and mannose metabolism: 1, 1
- Tropane, piperidine and pyridine alkaloid biosynthesis: 1, 0
- rubber biosynthesis: 1, 1
- Butanoate metabolism: 1, 1
- L-leucine degradation I: 1, 1
- Benzoate degradation: 1, 1
- TCA cycle VII (acetate-producers): 1, 1
- ophiobolin F biosynthesis: 1, 2
- superpathway of methylglyoxal degradation: 1, 1
- superpathway of histidine, purine, and pyrimidine biosynthesis: 1, 1
- pentose phosphate pathway (oxidative branch) I: 1, 1
- pyruvate fermentation to hexanol (engineered): 1, 1
- Galactose metabolism: 1, 1
- Pentose and glucuronate interconversions: 1, 1
- aerobic respiration I (cytochrome c): 1, 4
- superpathway of phospholipid biosynthesis I (bacteria): 1, 2
- S-adenosyl-L-methionine cycle I: 1, 1
- superpathway of (Kdo)2-lipid A biosynthesis: 1, 1
- superpathway of chorismate metabolism: 1, 1
- Carbon fixation pathways in prokaryotes: 1, 4
- Phenylalanine metabolism: 1, 2
- ATP biosynthesis: 1, 8
- (aminomethyl)phosphonate degradation: 1, 1
- aminopropanol phosphate biosynthesis II: 1, 0
- 1,3-propanediol biosynthesis (engineered): 1, 1

Biomass reaction Biomass: 5.30786e-06 10-Formyltetrahydrofolate + 4.46429e-05 fe3 + 1.15902e-05 Diisoheptadecanoylphosphatidylethanolamine + 3.19285e-06 FAD + 7.14286e-05 Cl- + 5.20833e-06 CTP + 7.0028e-06 ACP + 3.15338e-05 Peptidoglycan polymer (n subunits) + 5.69995e-06 Stearoylcardiolipin (B. subtilis) + 4.54545e-05 Mn2+ + 7.76398e-06 CMP + 1.11259e-05 Dianteisoheptadecanoylphosphatidylglycerol + 4.23729e-05 Co2+ + 1.11557e-05 phosphatidylethanolamine dioctadecanoyl + 6.26566e-06 S-Adenosyl-L-methionine + 4.80769e-06 GTP + 5.64334e-06 Tetrahydrofolate + 3.96825e-05 Cu2+ + 0.025 DNA + 1.11259e-05 Diisoheptadecanoylphosphatidylglycerol + 1.42045e-05 PPi + 6.76407e-05 Bactoprenyl diphosphate + 3.77644e-06 NAD + 40 ATP + 5.47046e-06 5-Methyltetrahydrofolate + 6.90608e-06 GMP + 3.84615e-05 Zn2+ + 2.77778e-05 Putrescine + 0.05 mRNA + 6.41026e-05 K+ + 1.15902e-05 Dianteisoheptadecanoylphosphatidylethanolamine + 3.27225e-06 CoA + 4.07166e-06 Heme + 8.16993e-06 GSH + 6.25e-05 Ca2+ + 40 H2O + 5.66893e-06 GDP + 4.46429e-05 Fe2+ + 6.64894e-06 Riboflavin + 3.44353e-06 Ubiquinone-8 + 5.92698e-06 Isoheptadecanoylcardiolipin (B. subtilis) + 0.5 Protein + 6.23441e-06 CDP + 0.000104167 Mg + 2.60417e-05 Sulfate + 1.49844e-05 core oligosaccharide lipid A + 5.91017e-06 TPP + 1.01626e-05 Pyridoxal phosphate + 7.22543e-06 AMP + 3.37382e-06 NADP + 1.68919e-05 Spermidine + 1.0725e-05 Phosphatidylglycerol dioctadecanoyl + 5.92698e-06 Anteisoheptadecanoylcardiolipin (B. subtilis) => 7.0028e-06 apo-ACP + 40 Phosphate + 3.15338e-05 Peptidoglycan polymer (n-1 subunits) + 40 H+ + 40 ADP + Biomass